EMBL GEMs Pseudoramibacter alactolyticus ATCC 23263: Glycine and Serine Metabolism
Organism: Pseudoramibacter alactolyticus ATCC 23263
6 reactions and 8 genes.
The model file names no subsystems; reactions are grouped by the subsystem or pathway that their identifiers have in BiGG, VMH, KEGG or MetaCyc, so a group may be only a fragment of its pathway.

1. D-serine dehydrogenase (DSERDHr)
   NADP+ + D-Serine ⇌ 2-Aminomalonate semialdehyde + H+ + NADPH  (cytosol)
   Genes: HMPREF0721_RS07195

2. L-serine dehydrogenase (LSERDHr), EC 1.1.1.276
   NADP+ + L-Serine ⇌ 2-Aminomalonate semialdehyde + H+ + NADPH  (cytosol)
   Genes: HMPREF0721_RS07195

3. Phosphoglycerate dehydrogenase (PGCD), EC 1.1.1.95
   3-Phospho-D-glycerate + NAD+ → 3-Phosphohydroxypyruvate + H+ + NADH  (cytosol)
   Genes: HMPREF0721_RS00705 or HMPREF0721_RS02325 or HMPREF0721_RS04945 or HMPREF0721_RS08180

4. Phosphoserine transaminase (PSERT), EC 2.6.1.52
   3-Phosphohydroxypyruvate + L-Glutamate → 2-Oxoglutarate + O-Phospho-L-serine  (cytosol)
   Genes: serC

5. Phosphoserine phosphatase (L-serine) (PSP_L), EC 3.1.3.3
   H2O + O-Phospho-L-serine → Phosphate + L-Serine  (cytosol)
   Genes: HMPREF0721_RS01970

6. Glycine hydroxymethyltransferase, reversible (GHMT2r), EC 2.1.2.1
   L-Serine + 5,6,7,8-Tetrahydrofolate ⇌ Glycine + H2O + 5,10-Methylenetetrahydrofolate  (cytosol)
   Genes: HMPREF0721_RS07895

Genes: HMPREF0721_RS07195, HMPREF0721_RS07895, HMPREF0721_RS00705, HMPREF0721_RS02325, HMPREF0721_RS04945, HMPREF0721_RS08180, serC, HMPREF0721_RS01970